One subsystem of AGORA2 Enterobacter asburiae L1, a genome-scale metabolic model of Enterobacter asburiae L1, version 2.01: 8 reactions and 9 genes.

1. acetyl-CoA C-acyltransferase (butanoyl-CoA) (r), EC 2.3.1.16
   Acetyl-CoA + Butanoyl-CoA ⇌ 3-Oxohexanoyl-CoA + CoA  (cytosol)
   Genes: (DI57_RS03470 or DI57_RS01095 or DI57_RS09620 or DI57_RS19510) or (DI57_RS03470 or DI57_RS09620 or DI57_RS08435 or DI57_RS01095 or DI57_RS19510)
   MetaNetX MNXR343

2. acetyl-CoA C-acyltransferase (hexanoyl-CoA) (r), EC 2.3.1.16
   Acetyl-CoA + Hexanoyl-CoA (n-C6:0CoA) ⇌ 3-Oxooctanoyl-CoA + CoA  (cytosol)
   Genes: DI57_RS19510 or DI57_RS09620 or DI57_RS01095 or DI57_RS03470
   MetaNetX MNXR344

3. acetyl-CoA C-acyltransferase (octanoyl-CoA) (r), EC 2.3.1.16
   Acetyl-CoA + Octanoyl-CoA (n-C8:0CoA) ⇌ 3-Oxodecanoyl-CoA + CoA  (cytosol)
   Genes: DI57_RS03470 or DI57_RS19510 or DI57_RS09620 or DI57_RS01095
   MetaNetX MNXR345

4. acetyl-CoA C-acyltransferase (decanoyl-CoA) (r), EC 2.3.1.16
   Acetyl-CoA + Decanoyl-CoA (n-C10:0CoA) ⇌ 3-Oxododecanoyl-CoA + CoA  (cytosol)
   Genes: DI57_RS03470 or DI57_RS19510 or DI57_RS01095 or DI57_RS09620
   MetaNetX MNXR346

5. acetyl-CoA C-acyltransferase (dodecanoyl-CoA) (r), EC 2.3.1.16
   Acetyl-CoA + Dodecanoyl-CoA (n-C12:0CoA) ⇌ 3-Oxotetradecanoyl-CoA + CoA  (cytosol)
   Genes: DI57_RS01095 or DI57_RS09620 or DI57_RS19510 or DI57_RS03470
   MetaNetX MNXR347

6. acetyl-CoA C-acyltransferase (tetradecanoyl-CoA) (r), EC 2.3.1.16
   Acetyl-CoA + Tetradecanoyl-CoA (n-C14:0CoA) ⇌ 3-oxopalmitoyl-CoA(4-) + CoA  (cytosol)
   Genes: DI57_RS03470 or DI57_RS19510 or DI57_RS09620 or DI57_RS01095
   MetaNetX MNXR348

7. Acetyl Coenzyme A Acp Transacylase, EC 2.3.1.38
   acyl carrier protein + Acetyl-CoA ⇌ Acetyl-ACP + CoA  (cytosol)
   Genes: (DI57_RS10235 or DI57_RS16250) and DI57_RS10255
   MetaNetX MNXR35617

8. Malonyl Coenzyme A-Acp Transacylase, EC 2.3.1.85
   acyl carrier protein + Malonyl-CoA ⇌ CoA + Malonyl-[acyl-carrier protein]  (cytosol)
   Genes: DI57_RS10250
   MetaNetX MNXR35619

Subsystem: Fatty acid oxidation